Arginine and proline metabolism in Methylophaga sp. (strain JAM1)
Subsystem of Path2Models BMID000000142194, a genome-scale metabolic model of Methylophaga sp. (strain JAM1). It holds 30 reactions and 25 genes.
The model assigns no subsystems; reactions are grouped by the KEGG pathway of their KEGG reaction, so a group may be only a fragment of its pathway. Arrows are two-way because the pipeline did not curate directions.

- L-argininium(1+) + fumarate(2-) <-> (N(omega)-L-arginino)succinate(1-) in the intracellular. 2-(Nomega-L-arginino)succinate arginine-lyase (fumarate-forming) (EC 4.3.2.1), encoded by Q7A_162.
- H(+) + diphosphate(3-) + AMP + (N(omega)-L-arginino)succinate(1-) <-> L-citrulline zwitterion + ATP + L-aspartate(1-) in the intracellular. L-Citrulline:L-aspartate ligase (AMP-forming) (EC 6.3.4.5), encoded by Q7A_2081.
- H(+) + L-glutamine zwitterion + ADP + phosphate <-> NH4(+) + ATP + L-glutamate in the intracellular. L-Glutamate:ammonia ligase (ADP-forming) (EC 6.3.1.2), encoded by Q7A_1290.
- H2O + NADP(+) + L-glutamate <-> H(+) + NH4(+) + 2-oxoglutarate + NADPH in the intracellular. L-Glutamate:NADP+ oxidoreductase (deaminating) (EC 1.4.1.13, 1.4.1.2, 1.4.1.3, 1.4.1.4), encoded by Q7A_2584 or Q7A_1460 or Q7A_239 or Q7A_240.
- 2-oxoglutarate + N(2)-acetyl-L-ornithine zwitterion <-> 2-acetamido-5-oxopentanoate + L-glutamate in the intracellular. N2-Acetyl-L-ornithine:2-oxoglutarate aminotransferase (EC 2.6.1.11), encoded by Q7A_2038.
- H(+) + N-acetyl-L-gamma-glutamyl phosphate(3-) + NADPH <-> 2-acetamido-5-oxopentanoate + NADP(+) + phosphate in the intracellular. N-acetyl-L-glutamate-5-semialdehyde:NADP+ 5-oxidoreductase (phosphrylating) (EC 1.2.1.38), encoded by Q7A_134.
- 2 H(+) + (S)-1-pyrroline-5-carboxylate + NADPH <-> L-proline + NADP(+) in the intracellular. L-Proline:NADP+ 5-oxidoreductase (EC 1.5.1.2), encoded by Q7A_688.
- H(+) + H(+) + NADPH + 1-pyrroline-3-hydroxy-5-carboxylate <-> NADP(+) + trans-4-hydroxy-L-proline zwitterion in the intracellular. trans-4-Hydroxy-L-proline:NADP+ 5-oxidoreductase (EC 1.5.1.12, 1.5.1.2), encoded by Q7A_688.
- H(+) + H(+) + NADH(2-) + 1-pyrroline-3-hydroxy-5-carboxylate <-> NAD(+) + trans-4-hydroxy-L-proline zwitterion in the intracellular. trans-4-Hydroxy-L-proline:NAD+ 5-oxidoreductase (EC 1.5.1.12, 1.5.1.2), encoded by Q7A_688.
- H(+) + FADH2 + 1-pyrroline-3-hydroxy-5-carboxylate <-> trans-4-hydroxy-L-proline zwitterion + FAD in the intracellular. trans-4-Hydroxy-L-proline:(acceptor) oxidoreductase (EC 1.5.-.-, 1.5.1.12, 1.5.99.8), encoded by Q7A_688.
- H(+) + H(+) + NADH(2-) + (S)-1-pyrroline-5-carboxylate <-> L-proline + NAD(+) in the intracellular. L-Proline:NAD+ 5-oxidoreductase (EC 1.5.1.2, 1.5.99.8), encoded by Q7A_688.
- H2O + NAD(+) + L-glutamate <-> H(+) + NADH(2-) + NH4(+) + 2-oxoglutarate in the intracellular. L-glutamate:NAD+ oxidoreductase (deaminating) (EC 1.4.1.2, 1.4.1.3, 1.4.1.4), encoded by Q7A_2584 or Q7A_1460 or Q7A_239 or Q7A_240.
- 2-oxoglutarate + 4-hydroxy-L-glutamate(1-) <-> L-glutamate + D-4-hydroxy-2-oxoglutarate in the intracellular. L-erythro-4-hydroxyglutamate:2-oxoglutarate aminotransferase (EC 2.6.1.1, 2.6.1.23), encoded by Q7A_1460 or Q7A_2828.
- 4-hydroxy-L-glutamate(1-) + oxaloacetate <-> D-4-hydroxy-2-oxoglutarate + D-aspartate(1-) in the intracellular. D-Aspartate:2-oxoglutarate aminotransferase (EC 2.6.1.21), encoded by Q7A_2828 or Q7A_1460.
- pyruvate + glyoxylate <-> D-4-hydroxy-2-oxoglutarate in the intracellular. D-4-Hydroxy-2-oxoglutarate glyoxylate-lyase (EC 4.1.1.3, 4.1.2.14, 4.1.3.16), encoded by Q7A_2130 or Q7A_2131 or Q7A_2132 or Q7A_2186.
- H(+) + CoA + N-acetyl-L-glutamate(2-) <-> acetyl-CoA(4-) + L-glutamate in the intracellular. acetyl-CoA:L-glutamate N-acetyltransferase (EC 2.1.4.1, 2.3.1.1), encoded by Q7A_1027 or Q7A_29.
- L-ornithinium(1+) + N-acetyl-L-glutamate(2-) <-> N(2)-acetyl-L-ornithine zwitterion + L-glutamate in the intracellular. N2-Acetyl-L-ornithine:L-glutamate N-acetyltransferase (EC 2.3.1.35), encoded by Q7A_1027.
- H2O + N(2)-acetyl-L-ornithine zwitterion <-> L-ornithinium(1+) + acetate in the intracellular. N2-Acetyl-L-ornithine amidohydrolase (EC 3.5.1.14, 3.5.1.16), encoded by Q7A_1027.
- ATP + L-glutamate <-> L-gamma-glutamyl phosphate(2-) + ADP in the intracellular. ATP:L-glutamate 5-phosphotransferase (EC 2.7.2.11), encoded by Q7A_583.
- H(+) + L-gamma-glutamyl phosphate(2-) + NADPH <-> L-glutamic 5-semialdehyde zwitterion + NADP(+) + phosphate in the intracellular. L-glutamate-5-semialdehyde:NADP+ 5-oxidoreductase (phosphorylating) (EC 1.2.1.41), encoded by Q7A_1278.
- H2O + L-glutamine zwitterion <-> NH4(+) + L-glutamate in the intracellular. L-Glutamine amidohydrolase (EC 1.4.1.13, 1.4.7.1, 3.5.1.2, 3.5.1.38, 4.3.3.6, 6.3.5.4, 6.3.5.5), encoded by Q7A_1290.
- H2O + a peptide <-> L-proline + a peptide in the intracellular. R00135 (EC 3.4.11.5), encoded by Q7A_1350.
- H(+) + AH2 + (S)-1-pyrroline-5-carboxylate <-> L-proline + an oxidized electron acceptor in the intracellular. L-proline:(acceptor) oxidoreductase (EC 1.5.99.8), encoded by Q7A_688.
- ATP + N-acetyl-L-glutamate(2-) <-> N-acetyl-L-gamma-glutamyl phosphate(3-) + ADP in the intracellular. ATP:N-acetyl-L-glutamate 5-phosphotransferase (EC 2.7.2.8), encoded by Q7A_2417.
- H(+) + L-argininium(1+) <-> CO(2) + agmatinium(2+) in the intracellular. L-arginine carboxy-lyase (agmatine-forming) (EC 4.1.1.19), encoded by Q7A_1600.
- H2O + agmatinium(2+) <-> urea + putrescine in the intracellular. Agmatine amidinohydrolase (EC 3.5.3.11), encoded by Q7A_1603.
- H(+) + spermidine(3+) + 5'-S-methyl-5'-thioadenosine <-> putrescine + S-adenosylmethioninaminium in the intracellular. S-adenosylmethioninamine:putrescine 3-aminopropyltransferase (EC 2.5.1.16), encoded by Q7A_1679.
- H(+) + 5'-S-methyl-5'-thioadenosine + spermine(4+) <-> spermidine(3+) + S-adenosylmethioninaminium in the intracellular. S-adenosylmethioninamine:spermidine 3-aminopropyltransferase (EC 2.5.1.16, 2.5.1.22), encoded by Q7A_1679.
- H(+) + carboxyspermidine <-> spermidine(3+) + CO(2) in the intracellular. carboxyspermidine carboxy-lyase (spermidine-forming) (EC 4.1.1.-, 4.1.1.96), encoded by Q7A_1602.
- H(+) + carboxynorspermidine <-> CO(2) + bis(3-azaniumylpropyl)azanium in the intracellular. carboxynorspermidine carboxy-lyase (norspermidine-forming) (EC 4.1.1.-, 4.1.1.96), encoded by Q7A_1602.